1382926.3 (emmamglass/PATHGENN): Thiamine metabolism
Organism: Helicobacter pylori oki828
10 reactions and 9 genes.
The model file names no subsystems; reactions are grouped by the subsystem or pathway that their identifiers have in BiGG, VMH, KEGG or MetaCyc, so a group may be only a fragment of its pathway.
Gene identifiers with a prefix, such as hps:HPSH_02575, appear to be sequence matches in KEGG and can belong to other species.

reaction | equation | compartment | EC | gene rule | PMID
rxn31983_c: Hydroxyethylthiazole Kinase | 4-Methyl-5--2-hydroxyethyl-thiazole + ATP ⇌ 4-Methyl-5--2-phosphoethyl-thiazole + ADP + H+ | cytosol | 2.7.1.50 | hps:HPSH_02575 or hpyh:HPOKI828_04310 | -
rxn29006_c: Tmp-Ppase | 4-Amino-2-methyl-5-diphosphomethylpyrimidine + H+ + 4-Methyl-5--2-phosphoethyl-thiazole ⇌ Thiamine phosphate + PPi | cytosol | 2.5.1.3 | hpyh:HPOKI828_04300 | -
rxn38718_c: ATP:thiamin-phosphate phosphotransferase | ATP + Thiamine phosphate → ADP + TPP | cytosol | 2.7.4.16 | vpr:Vpar_1042 | -
rxn32226_c: Thiamine Pyrophosphokinase | Thiamin + ATP ⇌ TPP + AMP + H+ | cytosol | 2.7.6.2 | hpye:HPOKI154_06530 | -
rxn31790_c: Thiamin Diphosphate Phosphohydrolase | H2O + TPP ⇌ Phosphate + H+ + Thiamine phosphate | cytosol | 3.6.1.15 | psuu:Psuf_007680 | -
rxn33098_c: Rxnqt-4191.D | H2O + Thiamine phosphate → Phosphate + H+ + Thiamin | cytosol | 3.1.3.-, 3.1.3.100, 3.1.3.2 | psuu:Psuf_007680 | -
rxn27845_c: 1-Deoxy-D-Xylulose-5-Phosphate Synthase | Pyruvate + Glyceraldehyde3-phosphate + H+ → 1-deoxy-D-xylulose5-phosphate + CO2 | cytosol | 2.2.1.7 | hpye:HPOKI154_01865 | -
rxn28046_c: Hydroxymethylpyrimidine Kinase (Phosphorylating) | Toxopyrimidine + ATP ⇌ ADP + H+ + 4-Amino-5-phosphomethyl-2-methylpyrimidine | cytosol | 2.7.1.49 | hpyh:HPOKI828_04305 | -
rxn28109_c: Hydroxymethylpyrimidine Phosphokinase | 4-Amino-5-phosphomethyl-2-methylpyrimidine + ATP ⇌ ADP + 4-Amino-2-methyl-5-diphosphomethylpyrimidine | cytosol | 2.7.4.7 | hpyh:HPOKI828_04305 | -
rxn32104_c: Thiamin Hydrolase | Toxopyrimidine + 4-Methyl-5--2-hydroxyethyl-thiazole → H2O + Thiamin | cytosol | 3.5.99.2 | hpyh:HPOKI828_06530 | -

Genes: hpye:HPOKI154_06530, hps:HPSH_02575, hpyh:HPOKI828_04310, hpye:HPOKI154_01865, hpyh:HPOKI828_04300, vpr:Vpar_1042, hpyh:HPOKI828_04305, psuu:Psuf_007680, hpyh:HPOKI828_06530